One subsystem of Path2Models BMID000000142667, a genome-scale metabolic model of Belliella baltica (strain DSM 15883 / CIP 108006 / LMG 21964 / BA134): 6 reactions and 5 genes.
The model assigns no subsystems; reactions are grouped by the KEGG pathway of their KEGG reaction, so a group may be only a fragment of its pathway. Arrows are two-way because the pipeline did not curate directions.

1. Homogentisate:oxygen 1,2-oxidoreductase (decyclizing), EC 1.13.11.5
   H(+) + 4-maleylacetoacetate <-> homogentisate + dioxygen  (intracellular)
   Genes: Belba_0335

2. 4-Hydroxyphenylpyruvate:oxygen oxidoreductase (hydroxylating,decarboxylating), EC 1.13.11.27
   CO(2) + homogentisate <-> 3-(4-hydroxyphenyl)pyruvate + dioxygen  (intracellular)
   Genes: Belba_2900

3. L-tyrosine:2-oxoglutarate aminotransferase, EC 2.6.1.1, 2.6.1.5, 2.6.1.57, 2.6.1.9
   2-oxoglutarate + L-tyrosine zwitterion <-> 3-(4-hydroxyphenyl)pyruvate + L-glutamate  (intracellular)
   Genes: Belba_3871 or Belba_2222

4. L-Tyrosine:oxygen oxidoreductase (deaminating), EC 1.4.3.2
   H(+) + H2O + dioxygen + L-tyrosine zwitterion <-> H(+) + NH4(+) + 3-(4-hydroxyphenyl)pyruvate + hydrogen peroxide  (intracellular)
   Genes: Belba_2222 or Belba_3871

5. L-tyrosine:pyruvate aminotransferase, EC 2.6.1.58
   pyruvate + L-tyrosine zwitterion <-> 3-(4-hydroxyphenyl)pyruvate + L-alanine zwitterion  (intracellular)
   Genes: Belba_2222 or Belba_3871

6. 4-fumarylacetoacetate fumarylhydrolase, EC 3.7.1.2
   H2O + 4-fumarylacetoacetate(2-) <-> H(+) + acetoacetate + fumarate(2-)  (intracellular)
   Genes: Belba_3275

Subsystem: Tyrosine metabolism